Model Exported from COBRA Toolbox (emilpaulitz/PCM): MetaCyc:lysine degradation III
Organism: an organism or community that the file does not name
8 reactions and 8 genes.

- 3 H+, proton + 2-Oxoadipate + CoA + NAD+ → NADH + Glutaryl-CoA + CO2, carbon dioxide in the chloroplast. 2-oxoadipate dehydrogenase complex, encoded by ATTul_0_1G21780. Imported from aragem model, gpr from Uniprot
- 3 H+, proton + 2-Oxoadipate + CoA + NAD+ → NADH + Glutaryl-CoA + CO2, carbon dioxide in the chloroplast. 2-oxoadipate dehydrogenase complex, encoded by ATTul_0_1G25090. Imported from aragem model, gpr from Uniprot
- 3 H+, proton + 2-Oxoadipate + CoA + NAD+ → NADH + Glutaryl-CoA + CO2, carbon dioxide in the chloroplast. 2-oxoadipate dehydrogenase complex, encoded by ATTul_0_1G42120. Imported from aragem model, gpr from Uniprot
- 3 H+, proton + 2-Oxoadipate + CoA + NAD+ → NADH + Glutaryl-CoA + CO2, carbon dioxide in the chloroplast. 2-oxoadipate dehydrogenase complex, encoded by ATTul_0_1G52670. Imported from aragem model, gpr from Uniprot
- 3 H+, proton + 2-Oxoadipate + CoA + NAD+ → NADH + Glutaryl-CoA + CO2, carbon dioxide in the chloroplast. 2-oxoadipate dehydrogenase complex, encoded by ATTul_0_1G71750. Imported from aragem model, gpr from Uniprot
- 3 H+, proton + 2-Oxoadipate + CoA + NAD+ → NADH + Glutaryl-CoA + CO2, carbon dioxide in the chloroplast. 2-oxoadipate dehydrogenase complex, encoded by ATTul_0_3G20790. Imported from aragem model, gpr from Uniprot
- 3 H+, proton + 2-Oxoadipate + CoA + NAD+ → NADH + Glutaryl-CoA + CO2, carbon dioxide in the chloroplast. 2-oxoadipate dehydrogenase complex, encoded by ATTul_0_3G35510. Imported from aragem model, gpr from Uniprot
- 3 H+, proton + 2-Oxoadipate + CoA + NAD+ → NADH + Glutaryl-CoA + CO2, carbon dioxide in the chloroplast. 2-oxoadipate dehydrogenase complex, encoded by ATTul_0_3G51540. Imported from aragem model, gpr from Uniprot